Lactobacillus sp. HMSC064F12 (Tjmoutinho/Lactobacillus): Arginine and proline metabolism
Organism: Lactobacillus sp. HMSC064F12
12 reactions and 8 genes.
The model file names no subsystems; reactions are grouped by the subsystem or pathway that their identifiers have in BiGG, VMH, KEGG or MetaCyc, so a group may be only a fragment of its pathway.

reaction | equation | compartment | EC | gene rule | PMID
ATP:L-glutamate 5-phosphotransferase | ATP + L-Glutamate <-> ADP + L-Glutamyl 5-phosphate | cytosol | 2.7.2.11 | 1715146_._3_._peg_._2928 | -
L-glutamate-5-semialdehyde:NADP+ 5-oxidoreductase (phosphorylating) | NADPH + H+ + L-Glutamyl 5-phosphate -> NADP + Phosphate + L-Glutamate5-semialdehyde | cytosol | 1.2.1.41 | 1715146_._3_._peg_._2929 | -
L-glutamate 5-semialdehyde dehydratase (spontaneous) | L-Glutamate5-semialdehyde -> H2O + H+ + 1-Pyrroline-5-carboxylate | cytosol | - | - | -
L-Proline:NADP+ 5-oxidoreductase | NADP + L-Proline <-> NADPH + 2 H+ + 1-Pyrroline-5-carboxylate | cytosol | 1.5.1.2 | 1715146_._3_._peg_._2164 | -
L-Proline:NAD+ 5-oxidoreductase | NAD + L-Proline <-> NADH + 2 H+ + 1-Pyrroline-5-carboxylate | cytosol | 1.5.1.2 | 1715146_._3_._peg_._2164 | -
L-Ornithine:2-oxo-acid aminotransferase | L-Glutamate + L-Glutamate5-semialdehyde -> 2-Oxoglutarate + Ornithine | cytosol | 2.6.1.13 | - | -
L-ornithine carboxy-lyase (putrescine-forming) | Ornithine + H+ -> CO2 + Putrescine | cytosol | 4.1.1.17 | 1715146_._3_._peg_._605 or 1715146_._3_._peg_._500 | -
L-Arginine:4-aminobutanoate amidinotransferase | L-Arginine + GABA <-> Ornithine + 4-Guanidinobutanoate | cytosol | 2.1.4.1 | 1715146_._3_._peg_._1532 | -
gamma-glutamyl-gamma aminobutyric acid dehydrogenase | H2O + NADP + gamma-glutamyl-gamma-butyraldehyde -> NADPH + 2 H+ + gamma-Glutamyl-GABA | cytosol | 1.2.1.- | 1715146_._3_._peg_._735 | -
4-Guanidinobutanamide amidohydrolase | H2O + 4-Guanidinobutanamide -> NH3 + 4-Guanidinobutanoate | cytosol | 3.5.1.4 | 1715146_._3_._peg_._1166 | -
4-aminobutanal:NAD+ 1-oxidoreductase | H2O + NAD + 4-Aminobutanal -> NADH + 2 H+ + GABA | cytosol | 1.2.1.-, 1.2.1.19, 1.2.1.3 | 1715146_._3_._peg_._735 | -
rxn05126 | H2O + NAD + gamma-glutamyl-gamma-butyraldehyde -> NADH + 2 H+ + gamma-Glutamyl-GABA | cytosol | 1.2.1.- | 1715146_._3_._peg_._735 | -